One subsystem of 679191.3 (emmamglass/ProbioticsAndWomensHealth), a genome-scale metabolic model of Prevotella amnii CRIS 21A-A: 42 reactions.
The model file names no subsystems; reactions are grouped by the subsystem or pathway that their identifiers have in BiGG, VMH, KEGG or MetaCyc, so a group may be only a fragment of its pathway.

reaction | equation | compartment | EC | gene rule | PMID
Cotransport of L-phenylalanine and H+ | 2 L-Phenylalanine [extracellular] + 2 H+ [extracellular] <-> 2 L-Phenylalanine [cytosol] + 2 H+ [cytosol] | several | - | - | -
Pantothenate transport via diffusion (extracellular to periplasm) | PAN [extracellular] <-> PAN [cytosol] | several | - | - | -
Cotransport of L-cysteine and H+ | 2 L-Cysteine [extracellular] + 2 H+ [extracellular] <-> 2 H+ [cytosol] + 2 L-Cysteine [cytosol] | several | - | - | -
Cotransport of L-methionine and H+ | 2 L-Methionine [extracellular] + 2 H+ [extracellular] <-> 2 L-Methionine [cytosol] + 2 H+ [cytosol] | several | - | - | -
deoxyadenosine transport via diffusion (extracellular to periplasm) | Deoxyadenosine [extracellular] <-> Deoxyadenosine [cytosol] | several | - | - | -
Thiamine Transport Via Abc System | Thiamin [extracellular] + H2O [extracellular] + ATP [cytosol] -> ADP [cytosol] + Phosphate [cytosol] + H+ [cytosol] + Thiamin [cytosol] | several | 7.6.2.p | - | -
TRANS-RXN0-205.cp | Pyridoxol [extracellular] <-> Pyridoxol [cytosol] | several | - | - | -
calcium efflux  via ABC system | Ca2+ [extracellular] + H2O [extracellular] + ATP [cytosol] <-> Ca2+ [cytosol] + ADP [cytosol] + Phosphate [cytosol] + H+ [cytosol] | several | 3.6.3.-, 3.6.3.8, 7.2.2.h | - | -
Nonpolar-Amino-Acid-Transporting Atpase | L-Proline [extracellular] + H2O [extracellular] + ATP [cytosol] -> L-Proline [cytosol] + ADP [cytosol] + Phosphate [cytosol] + H+ [cytosol] | several | 3.6.3.22 | - | -
ATP phosphohydrolase (polar-amino-acid-importing) | H2O [extracellular] + ATP [cytosol] + L-Tyrosine [extracellular] -> ADP [cytosol] + Phosphate [cytosol] + H+ [cytosol] + L-Tyrosine [cytosol] | several | 3.6.3.21 | - | -
Folate Transport (Plasma Membrane) | Folate [extracellular] <-> Folate [cytosol] | several | - | - | -
Light_rxn_1 | 2 NADPH [cytosol] + O2 [cytosol] + 14 H+ [cytosol] -> 2 H2O [extracellular] + 2 NADP [cytosol] + 12 H+ [extracellular] | several | - | - | -
Biotin ABC transporter | BIOT [extracellular] + H2O [extracellular] + ATP [cytosol] -> ADP [cytosol] + Phosphate [cytosol] + H+ [cytosol] + BIOT [cytosol] | several | - | - | -
phosphate transport via ABC system (uptake, periplasm) | Phosphate [extracellular] + H2O [extracellular] + ATP [cytosol] -> ADP [cytosol] + 2 Phosphate [cytosol] + H+ [cytosol] | several | 3.6.3.27, 3.A.1.7.-, 7.3.2.1 | - | -
Riboflavin permease | Riboflavin [extracellular] <-> Riboflavin [cytosol] | several | - | - | -
Chloride/Proton Antiport | 2 Cl- [extracellular] + H+ [extracellular] <-> 2 Cl- [cytosol] + H+ [cytosol] | several | - | - | -
deoxyuridine transport via diffusion (extracellular to periplasm) | Deoxyuridine [extracellular] <-> Deoxyuridine [cytosol] | several | - | - | -
D-Fructose 6-phosphate transport via proton symport | D-fructose-6-phosphate [extracellular] + H+ [extracellular] <-> H+ [cytosol] + D-fructose-6-phosphate [cytosol] | several | - | - | -
Fructose-6-phosphate transport via phosphate antiport (periplasm) | 2 Phosphate [extracellular] + D-fructose-6-phosphate [extracellular] <-> 2 Phosphate [cytosol] + D-fructose-6-phosphate [cytosol] | several | - | - | -
Cotransport of L-leucine and H+ | 2 H+ [extracellular] + 2 L-Leucine [extracellular] <-> 2 H+ [cytosol] + 2 L-Leucine [cytosol] | several | - | - | -
sulfate transport via sodium symport | Sulfate [extracellular] + 2 Na+ [extracellular] <-> Sulfate [cytosol] + 2 Na+ [cytosol] | several | - | - | -
Rxnbwi-115367.Ce | Co2+ [extracellular] + H2O [extracellular] + ATP [cytosol] <-> ADP [cytosol] + Phosphate [cytosol] + H+ [cytosol] + Co2+ [cytosol] | several | - | - | -
Nitrite reductase (Ubiquinol-8) | 3 Ubiquinol-8 [extracellular] + H+ [extracellular] + Nitrite [extracellular] -> 2 H2O [cytosol] + NH3 [cytosol] + 3 Ubiquinone-8 [cytosol] | several | - | - | -
Trithionate Reductase | Trithionate [extracellular] + Ubiquinol-8 [extracellular] <-> Sulfite [cytosol] + H2S2O3 [cytosol] + Ubiquinone-8 [cytosol] | several | - | - | -
inosine transport via diffusion (extracellular to periplasm) | Inosine [extracellular] <-> Inosine [cytosol] | several | - | - | -
Cotransport of L-alanine and H+ | 2 L-Alanine [extracellular] + 2 H+ [extracellular] <-> 2 L-Alanine [cytosol] + 2 H+ [cytosol] | several | - | - | -
TRANS-RXN-227.cm | Citrulline [extracellular] <-> Citrulline [cytosol] | several | - | - | -
Nonpolar-Amino-Acid-Transporting Atpase | L-Valine [extracellular] + H2O [extracellular] + ATP [cytosol] -> ADP [cytosol] + Phosphate [cytosol] + H+ [cytosol] + L-Valine [cytosol] | several | 3.6.3.22 | - | -
Cotransport of L-histidine and H+ | 2 H+ [extracellular] + 2 L-Histidine [extracellular] <-> 2 H+ [cytosol] + 2 L-Histidine [cytosol] | several | - | - | -
Nonpolar-Amino-Acid-Transporting Atpase | H2O [extracellular] + ATP [cytosol] + L-Tryptophan [extracellular] -> ADP [cytosol] + Phosphate [cytosol] + L-Tryptophan [cytosol] + H+ [cytosol] | several | 3.6.3.22 | - | -
Monosaccharide-Transporting Atpase | Thyminose [extracellular] + H2O [extracellular] + ATP [cytosol] -> ADP [cytosol] + Phosphate [cytosol] + H+ [cytosol] + Thyminose [cytosol] | several | 3.6.3.17 | - | -
Mg2+-Importing Atpase | H2O [extracellular] + ATP [cytosol] + Mg [extracellular] -> ADP [cytosol] + Phosphate [cytosol] + H+ [cytosol] + Mg [cytosol] | several | 3.6.3.2, 7.2.2.m | - | -
Abc-Type Manganese Permease Complex | Mn2+ [extracellular] + H2O [extracellular] + ATP [cytosol] <-> Mn2+ [cytosol] + ADP [cytosol] + Phosphate [cytosol] + H+ [cytosol] | several | 3.6.3.35, 3.A.1.15.-, 7.2.2.c | - | -
sodium independent glutamine/arginine exchange | L-Arginine [extracellular] + L-Glutamine [extracellular] <-> L-Arginine [cytosol] + L-Glutamine [cytosol] | several | - | - | -
Cotransport of L-serine and H+ | 2 L-Serine [extracellular] + 2 H+ [extracellular] <-> 2 L-Serine [cytosol] + 2 H+ [cytosol] | several | - | - | -
aspartate-glutamate peroxisomal shuttle | L-Glutamate [extracellular] + L-Aspartate [extracellular] <-> L-Glutamate [cytosol] + L-Aspartate [cytosol] | several | - | - | -
D-Glucose Transport Via Pep:Pyr Pts | D-Glucose [extracellular] + Phosphoenolpyruvate [cytosol] -> Pyruvate [cytosol] + D-glucose-6-phosphate [cytosol] | several | - | - | -
L-Isoleucine Transport In Via Sodium Symport | L-Isoleucine [extracellular] + Na+ [extracellular] <-> L-Isoleucine [cytosol] + Na+ [cytosol] | several | - | - | -
Trans-Rxnbwi-115637.Ce.Maizeexp.Thr_Thr | H+ [extracellular] + L-Threonine [extracellular] <-> H+ [cytosol] + L-Threonine [cytosol] | several | - | - | -
L-Lysine Transport Out Via Proton Antiport Reversible | L-Lysine [extracellular] + H+ [extracellular] <-> L-Lysine [cytosol] + H+ [cytosol] | several | - | - | -
Cotransport of L-glycine and H+ | 2 Glycine [extracellular] + 2 H+ [extracellular] <-> 2 Glycine [cytosol] + 2 H+ [cytosol] | several | - | - | -
Trans-Rxnbwi-115637.Ce.Maizeexp.Asn_Asn | H+ [extracellular] + L-Asparagine [extracellular] <-> H+ [cytosol] + L-Asparagine [cytosol] | several | - | - | -

Subsystem: Transport